blankName (saracardoso/Metabolic_Models): Vitamin B12 metabolism
Organism: Homo sapiens
3 reactions and 2 genes.

reaction | equation | compartment | EC | gene rule | PMID
MAR08613 | 2 aquacob(III)alamin + NADH -> 2 cob(II)alamin + H+ + 2 H2O + NAD+ | cytosol | - | - | -
MAR08615 | cob(II)alamin + NADH <-> cob(I)alamin + H+ + NAD+ | mitochondria | 2.5.1.17 | MMAB or MMAA | -
MAR08616 | ATP + cob(I)alamin + H+ <-> cobamide-coenzyme + triphosphate | mitochondria | 2.5.1.17 | MMAB or MMAA | -